Arginine and proline metabolism in an organism that the file does not name
Subsystem of Published model iAI549, a genome-scale metabolic model of an organism that the file does not name. It holds 19 reactions and 16 genes.
The model file names no subsystems; reactions are grouped by the subsystem or pathway that their identifiers have in BiGG, VMH, KEGG or MetaCyc, so a group may be only a fragment of its pathway.

1. 4 aminobutyrate transaminase (ABTA), EC 2.6.1.19
   4 Aminobutanoate + 2 Oxoglutarate => L Glutamate + Succinic semialdehyde  (cytosol)
   Genes: 333

2. N acetylglutamate synthase (ACGS), EC 2.3.1.1
   Acetyl CoA + L Glutamate => N Acetyl L glutamate + CoA + H  (cytosol)
   Genes: 331 or (100 or 119)

3. acetylglutamate kinase (ACGK), EC 2.7.2.8
   N Acetyl L glutamate + ATP => N Acetyl L glutamyl 5 phosphate + ADP  (cytosol)
   Genes: 332

4. N acetyl g glutamyl phosphate reductase (AGPR), EC 1.2.1.38
   N Acetyl L glutamate 5 semialdehyde + NADP+ + Phosphate <=> N Acetyl L glutamyl 5 phosphate + H + Nicotinamide adenine dinucleotide phosphate reduced  (cytosol)
   Genes: 405

5. acetylornithine transaminase (ACOTA), EC 2.6.1.11
   N2 Acetyl L ornithine + 2 Oxoglutarate <=> N Acetyl L glutamate 5 semialdehyde + L Glutamate  (cytosol)
   Genes: 333

6. glutamate 5 kinase (GLU5K), EC 2.7.2.11
   ATP + L Glutamate => ADP + L Glutamate 5 phosphate  (cytosol)
   Genes: 341

7. glutamate 5 semialdehyde dehydrogenase (G5SD), EC 1.2.1.41
   L Glutamate 5 phosphate + H + Nicotinamide adenine dinucleotide phosphate reduced => L Glutamate 5 semialdehyde + NADP+ + Phosphate  (cytosol)
   Genes: 342

8. L glutamate 5 semialdehyde dehydratase spontaneous (G5SADs)
   L Glutamate 5 semialdehyde <=> 1 Pyrroline 5 carboxylate + H2O + H  (cytosol)

9. pyrroline 5 carboxylate reductase (P5CR), EC 1.5.1.2
   1 Pyrroline 5 carboxylate + 2 H + Nicotinamide adenine dinucleotide phosphate reduced => NADP+ + L Proline  (cytosol)
   Genes: 45

10. 5 methylthioadenosine phosphorylase (MTAP), EC 2.4.2.28
   5 Methylthioadenosine + Phosphate => 5 Methylthio 5 deoxy D ribose 1 phosphate + Adenine  (cytosol)
   Genes: 117

11. 5 methylthioribose 1 phosphate isomerase (MTRI), EC 5.3.1.23
   5 Methylthio 5 deoxy D ribose 1 phosphate <=> 5 Methylthio 5 deoxy D ribulose 1 phosphate  (cytosol)
   Genes: 118

12. ornithine carbamoyltransferase (OCBT), EC 2.1.3.3
   Carbamoyl phosphate + L Ornithine <=> L Citrulline + H + Phosphate  (cytosol)
   Genes: 362

13. argininosuccinate synthase (ARGSS), EC 6.3.4.5
   L Aspartate + ATP + L Citrulline => AMP + N omega L Arginino succinate + H + Diphosphate  (cytosol)
   Genes: 334

14. argininosuccinate lyase (ARGSL), EC 4.3.2.1
   N omega L Arginino succinate <=> L Arginine + Fumarate  (cytosol)
   Genes: 335

15. arginine decarboxylase (ARGDC), EC 4.1.1.19
   L Arginine + H => Agmatine + CO2  (cytosol)
   Genes: 124

16. agmatinase (AGMT), EC 3.5.3.11
   Agmatine + H2O => Putrescine + Urea  (cytosol)

17. ornithine cyclodeaminase (ORNCD), EC 4.3.1.12
   L Ornithine => Ammonium + L Proline  (cytosol)
   Genes: 414

18. ornithine decarboxylase (ORNDC), EC 4.1.1.17
   H + L Ornithine => CO2 + Putrescine  (cytosol)
   Genes: 124

19. ornithine transaminase (ORNTA), EC 2.6.1.13
   2 Oxoglutarate + L Ornithine => L Glutamate 5 semialdehyde + L Glutamate  (cytosol)
   Genes: 333